MegaModel for ASV00588;seqs=31897;samples=216 from 1 members (ModelSEED/MicrobiomeNotebooks): Glycerophospholipid metabolism (part 2 of 2)
Organism: an organism or community that the file does not name
166 reactions and 19 genes.
The model file names no subsystems; reactions are grouped by the subsystem or pathway that their identifiers have in BiGG, VMH, KEGG or MetaCyc, so a group may be only a fragment of its pathway.

81. anteisoheptadecanoyl-Phosphatidylglycerophosphate phosphohydrolase, EC 3.1.3.27
   Phosphatidylglycerophosphate (14-methyl-hexadecanoyl, anteiso-C17) + H2O -> Phosphatidylglycerol (14-methyl-hexadecanoyl, anteiso-C17) + phosphate  (cytosol)
   Genes: g.1364.peg.14

82. anteisoheptadecanoyl-CDPdiacylglycerol-serine O-phosphatidyltransferase, EC 2.7.8.8
   CDP-1,2-dianteisoheptadecanoylglycerol (14-methyl-hexadecanoyl, anteiso-C17) + L-serine -> CMP + H+ + Phosphatidylserine (14-methyl-hexadecanoyl, anteiso-C17)  (cytosol)
   Genes: g.1364.peg.2272

83. anteisoheptadecanoyl-phosphatidylserine decarboxylase, EC 4.1.1.65
   Phosphatidylserine (14-methyl-hexadecanoyl, anteiso-C17) + H+ -> Phosphatidylethanolamine (14-methyl-hexadecanoyl, anteiso-C17) + CO2  (cytosol)
   Genes: g.1364.peg.2384

84. anteisoheptadecanoyl-phosphatidic acid phosphatase, EC 3.1.3.4
   H2O + 1,2-dianteisoheptadecanoyl-sn-glycerol 3-phosphate (14-methyl-hexadecanoyl, anteiso-C17) -> 1,2-Dianteisoheptadecanoyl-sn-glycerol + phosphate  (cytosol)

85. anteisoheptadecanoyl-UDP-glucosyltransferase (monoglucosyl)
   1,2-Dianteisoheptadecanoyl-sn-glycerol + UDPglucose <-> Monoglucosyl-1,2 dianteisoheptadecanoylglycerol + UDP + H+  (cytosol)

86. anteisoheptadecanoyl-UDP-glucosyltransferase (diglucosyl)
   Monoglucosyl-1,2 dianteisoheptadecanoylglycerol + UDPglucose <-> Diglucosyl-1,2 dianteisoheptadecanoylglycerol + H+ + UDP  (cytosol)

87. anteisoheptadecanoyl-glycerol-3-phosphate O-acyltransferase, EC 2.3.1.15
   fa12coa,Anteiso-C17:0 CoA Anteisoheptadecanoyl-CoA + Glycerol 3-phosphate -> 1-anteisoheptadecanoyl-sn-glycerol 3-phosphate (14-methyl-hexadecanoyl, anteiso-C17) + CoA  (cytosol)
   Genes: g.1364.peg.581 and g.1364.peg.1612

88. Lysophospholipase L1 (2-acylglycerophosphoethanolamine, n-C12:0), EC 3.1.1.5
   1-Acyl-sn-glycero-3-phosphoethanolamine (n-C12:0) + H2O -> sn-Glycero-3-phosphoethanolamine + laurate + H+  (cytosol)
   Genes: g.1364.peg.774

89. Lysophospholipase L1 (2-acylglycerophosphoethanolamine, n-C14:0), EC 3.1.1.5
   1-Acyl-sn-glycero-3-phosphoethanolamine (n-C14:0) + H2O -> sn-Glycero-3-phosphoethanolamine + H+ + tetradecanoate (n-C14:0)  (cytosol)
   Genes: g.1364.peg.774

90. Lysophospholipase L1 (2-acylglycerophosphoethanolamine, n-C14:1), EC 3.1.1.5
   1-Acyl-sn-glycero-3-phosphoethanolamine (n-C14:1) + H2O -> sn-Glycero-3-phosphoethanolamine + H+ + tetradecenoate (n-C14:1)  (cytosol)
   Genes: g.1364.peg.774

91. Lysophospholipase L1 (2-acylglycerophosphoethanolamine, n-C16:0), EC 3.1.1.5
   1-Acyl-sn-glycero-3-phosphoethanolamine (n-C16:0) + H2O -> sn-Glycero-3-phosphoethanolamine + H+ + Hexadecanoate (n-C16:0)  (cytosol)
   Genes: g.1364.peg.774

92. Lysophospholipase L1 (2-acylglycerophosphoethanolamine, n-C16:1), EC 3.1.1.5
   1-Acyl-sn-glycero-3-phosphoethanolamine (n-C16:1) + H2O -> sn-Glycero-3-phosphoethanolamine + H+ + Hexadecenoate (n-C16:1)  (cytosol)
   Genes: g.1364.peg.774

93. Lysophospholipase L1 (2-acylglycerophosphoethanolamine, n-C18:0), EC 3.1.1.5
   1-Acyl-sn-glycero-3-phosphoethanolamine (n-C18:0) + H2O -> sn-Glycero-3-phosphoethanolamine + H+ + octadecanoate (n-C18:0)  (cytosol)
   Genes: g.1364.peg.774

94. Lysophospholipase L1 (2-acylglycerophosphoethanolamine, n-C18:1), EC 3.1.1.5
   1-Acyl-sn-glycero-3-phosphoethanolamine (n-C18:1) + H2O -> sn-Glycero-3-phosphoethanolamine + H+ + octadecenoate (n-C18:1)  (cytosol)
   Genes: g.1364.peg.774

95. Lysophospholipase L1 (2-acylglycerophosphoglycerol, n-C12:0), EC 3.1.1.5
   1-Acyl-sn-glycero-3-phosphoglycerol (n-C12:0) + H2O -> Glycerophosphoglycerol + laurate + H+  (cytosol)
   Genes: g.1364.peg.774

96. Lysophospholipase L1 (2-acylglycerophosphoglycerol, n-C14:0), EC 3.1.1.5
   1-Acyl-sn-glycero-3-phosphoglycerol (n-C14:0) + H2O -> Glycerophosphoglycerol + H+ + tetradecanoate (n-C14:0)  (cytosol)
   Genes: g.1364.peg.774

97. Lysophospholipase L1 (2-acylglycerophosphoglycerol, n-C14:1), EC 3.1.1.5
   1-Acyl-sn-glycero-3-phosphoglycerol (n-C14:1) + H2O -> Glycerophosphoglycerol + H+ + tetradecenoate (n-C14:1)  (cytosol)
   Genes: g.1364.peg.774

98. Lysophospholipase L1 (2-acylglycerophosphoglycerol, n-C16:0), EC 3.1.1.5
   1-Acyl-sn-glycero-3-phosphoglycerol (n-C16:0) + H2O -> Glycerophosphoglycerol + H+ + Hexadecanoate (n-C16:0)  (cytosol)
   Genes: g.1364.peg.774

99. Lysophospholipase L1 (2-acylglycerophosphoglycerol, n-C16:1), EC 3.1.1.5
   1-Acyl-sn-glycero-3-phosphoglycerol (n-C16:1) + H2O -> Glycerophosphoglycerol + H+ + Hexadecenoate (n-C16:1)  (cytosol)
   Genes: g.1364.peg.774

100. Lysophospholipase L1 (2-acylglycerophosphoglycerol, n-C18:0), EC 3.1.1.5
   1-Acyl-sn-glycero-3-phosphoglycerol (n-C18:0) + H2O -> Glycerophosphoglycerol + H+ + octadecanoate (n-C18:0)  (cytosol)
   Genes: g.1364.peg.774

101. Lysophospholipase L1 (2-acylglycerophosphoglycerol, n-C18:1), EC 3.1.1.5
   1-Acyl-sn-glycero-3-phosphoglycerol (n-C18:1) + H2O -> Glycerophosphoglycerol + H+ + octadecenoate (n-C18:1)  (cytosol)
   Genes: g.1364.peg.774

102. Lysophospholipase L2 (2-acylglycerophosphotidate, n-C12:0), EC 3.1.1.5
   2-dodecanoyl-sn-glycerol 3-phosphate + H2O -> laurate + Glycerol 3-phosphate + 2 H+  (cytosol)
   Genes: g.1364.peg.774

103. glycerol-3-phosphate acyltransferase (C12:0), EC 2.3.1.15
   Glycerol 3-phosphate + Dodecanoyl-ACP (n-C12:0ACP) -> 1-acyl-sn-glycerol 3-phosphate(2-) + acyl carrier protein  (cytosol)
   Genes: g.1364.peg.1612 and g.1364.peg.581

104. 1-tetradecanoyl-sn-glycerol 3-phosphate O-acyltransferase (n-C12:0), EC 2.3.1.51
   1-acyl-sn-glycerol 3-phosphate(2-) + Dodecanoyl-ACP (n-C12:0ACP) -> 1,2-didodecanoyl-sn-glycerol 3-phosphate + acyl carrier protein  (cytosol)
   Genes: g.1364.peg.1582

105. CDP-diacylglycerol synthetase (n-C12:0), EC 2.7.7.41
   CTP + H+ + 1,2-didodecanoyl-sn-glycerol 3-phosphate -> CDP-1,2-didodecanoylglycerol + Diphosphate  (cytosol)
   Genes: g.1364.peg.229

106. Phosphatidylglycerol synthase (n-C12:0), EC 2.7.8.5
   CDP-1,2-didodecanoylglycerol + Glycerol 3-phosphate -> CMP + H+ + Phosphatidylglycerophosphate (didodecanoyl, n-C12:0)  (cytosol)
   Genes: g.1364.peg.624 or g.1364.peg.1989

107. phosphatidylglycerol phosphate phosphatase (n-C14:0), EC 3.1.3.27
   Phosphatidylglycerophosphate (didodecanoyl, n-C12:0) + H2O -> Phosphatidylglycerol (didodecanoyl, n-C12:0) + phosphate  (cytosol)
   Genes: g.1364.peg.14

108. Phosphatidylserine syntase (n-C12:0), EC 2.7.8.8
   CDP-1,2-didodecanoylglycerol + L-serine -> CMP + H+ + phosphatidylserine (didodecanoyl, n-C12:0)  (cytosol)
   Genes: g.1364.peg.2272

109. Phosphatidylserine decarboxylase (n-C12:0), EC 4.1.1.65
   phosphatidylserine (didodecanoyl, n-C12:0) + H+ -> phosphatidylethanolamine (didodecanoyl, n-C12:0) + CO2  (cytosol)
   Genes: g.1364.peg.2384

110. Lysophospholipase L1 (2-acylglycerophosphotidate, n-C12:0), EC 3.1.1.5
   1-acyl-sn-glycerol 3-phosphate(2-) + H2O -> laurate + Glycerol 3-phosphate + H+  (cytosol)
   Genes: g.1364.peg.774

111. glycerol-3-phosphate acyltransferase (C14:0), EC 2.3.1.15
   Glycerol 3-phosphate + Myristoyl-ACP (n-C14:0ACP) -> 1-tetradecanoyl-sn-glycerol 3-phosphate + acyl carrier protein  (cytosol)
   Genes: g.1364.peg.1612 and g.1364.peg.581

112. 1-tetradecanoyl-sn-glycerol 3-phosphate O-acyltransferase (n-C14:0), EC 2.3.1.51
   1-tetradecanoyl-sn-glycerol 3-phosphate + Myristoyl-ACP (n-C14:0ACP) -> acyl carrier protein + 1,2-ditetradecanoyl-sn-glycerol 3-phosphate  (cytosol)
   Genes: g.1364.peg.1582

113. Lysophospholipase L1 (2-acylglycerophosphotidate, n-C14:0), EC 3.1.1.5
   1-tetradecanoyl-sn-glycerol 3-phosphate + H2O -> Glycerol 3-phosphate + H+ + tetradecanoate (n-C14:0)  (cytosol)
   Genes: g.1364.peg.774

114. glycerol-3-phosphate acyltransferase (C14:1), EC 2.3.1.15
   Glycerol 3-phosphate + cis-tetradec-7-enoyl-[acyl-carrier protein] (n-C14:1) -> 1-tetradec-7-enoyl-sn-glycerol 3-phosphate + acyl carrier protein  (cytosol)
   Genes: g.1364.peg.1612 and g.1364.peg.581

115. 1-tetradec-7-enoyl-sn-glycerol 3-phosphate O-acyltransferase (n-C14:1), EC 2.3.1.51
   1-tetradec-7-enoyl-sn-glycerol 3-phosphate + cis-tetradec-7-enoyl-[acyl-carrier protein] (n-C14:1) -> 1,2-ditetradec-7-enoyl-sn-glycerol 3-phosphate + acyl carrier protein  (cytosol)
   Genes: g.1364.peg.1582

116. CDP-diacylglycerol synthetase (n-C14:1), EC 2.7.7.41
   CTP + H+ + 1,2-ditetradec-7-enoyl-sn-glycerol 3-phosphate -> CDP-1,2-ditetradec-7-enoylglycerol + Diphosphate  (cytosol)
   Genes: g.1364.peg.229

117. Phosphatidylglycerol synthase (n-C14:1), EC 2.7.8.5
   CDP-1,2-ditetradec-7-enoylglycerol + Glycerol 3-phosphate -> CMP + H+ + Phosphatidylglycerophosphate (ditetradec-7-enoyl, n-C14:1)  (cytosol)
   Genes: g.1364.peg.1989 or g.1364.peg.624

118. phosphatidylglycerol phosphate phosphatase (n-C14:1), EC 3.1.3.27
   Phosphatidylglycerophosphate (ditetradec-7-enoyl, n-C14:1) + H2O -> Phosphatidylglycerol (ditetradec-7-enoyl, n-C14:1) + phosphate  (cytosol)
   Genes: g.1364.peg.14

119. Phosphatidylserine syntase (n-C14:1), EC 2.7.8.8
   CDP-1,2-ditetradec-7-enoylglycerol + L-serine -> CMP + H+ + phosphatidylserine (ditetradec-7-enoyl, n-C14:1)  (cytosol)
   Genes: g.1364.peg.2272

120. Phosphatidylserine decarboxylase (n-C14:1), EC 4.1.1.65
   phosphatidylserine (ditetradec-7-enoyl, n-C14:1) + H+ -> phosphatidylethanolamine (ditetradec-7-enoyl, n-C14:1) + CO2  (cytosol)
   Genes: g.1364.peg.2384

121. Lysophospholipase L1 (2-acylglycerophosphotidate, n-C14:1), EC 3.1.1.5
   1-tetradec-7-enoyl-sn-glycerol 3-phosphate + H2O -> tetradecenoate (n-C14:1) + Glycerol 3-phosphate + H+  (cytosol)
   Genes: g.1364.peg.774

122. glycerol-3-phosphate acyltransferase (C16:0), EC 2.3.1.15
   Glycerol 3-phosphate + Palmitoyl-ACP (n-C16:0ACP) -> 1-hexadecanoyl-sn-glycerol 3-phosphate + acyl carrier protein  (cytosol)
   Genes: g.1364.peg.1612 and g.1364.peg.581

123. 1-hexadecanoyl-sn-glycerol 3-phosphate O-acyltransferase (n-C16:0), EC 2.3.1.51
   1-hexadecanoyl-sn-glycerol 3-phosphate + Palmitoyl-ACP (n-C16:0ACP) -> acyl carrier protein + 1,2-dihexadecanoyl-sn-glycerol 3-phosphate  (cytosol)
   Genes: g.1364.peg.1582

124. Lysophospholipase L1 (2-acylglycerophosphotidate, n-C16:0), EC 3.1.1.5
   1-hexadecanoyl-sn-glycerol 3-phosphate + H2O -> Glycerol 3-phosphate + H+ + Hexadecanoate (n-C16:0)  (cytosol)
   Genes: g.1364.peg.774

125. glycerol-3-phosphate acyltransferase (C16:1), EC 2.3.1.15
   Glycerol 3-phosphate + cis-hexadec-9-enoyl-[acyl-carrier protein] (n-C16:1) -> 1-hexadec-9-enoyl-sn-glycerol 3-phosphate + acyl carrier protein  (cytosol)
   Genes: g.1364.peg.581 and g.1364.peg.1612

126. 1-hexadec-7-enoyl-sn-glycerol 3-phosphate O-acyltransferase (n-C16:1), EC 2.3.1.51
   1-hexadec-9-enoyl-sn-glycerol 3-phosphate + cis-hexadec-9-enoyl-[acyl-carrier protein] (n-C16:1) -> 1,2-dihexadec-9-enoyl-sn-glycerol 3-phosphate + acyl carrier protein  (cytosol)
   Genes: g.1364.peg.1582

127. CDP-diacylglycerol synthetase (n-C16:1), EC 2.7.7.41
   CTP + H+ + 1,2-dihexadec-9-enoyl-sn-glycerol 3-phosphate -> CDP-1,2-dihexadec-9-enoylglycerol + Diphosphate  (cytosol)
   Genes: g.1364.peg.229

128. Phosphatidylglycerol synthase (n-C16:1), EC 2.7.8.5
   CDP-1,2-dihexadec-9-enoylglycerol + Glycerol 3-phosphate -> CMP + H+ + Phosphatidylglycerophosphate (dihexadec-9-enoyl, n-C16:1)  (cytosol)
   Genes: g.1364.peg.1989 or g.1364.peg.624

129. phosphatidylglycerol phosphate phosphatase (n-C16:1), EC 3.1.3.27
   Phosphatidylglycerophosphate (dihexadec-9-enoyl, n-C16:1) + H2O -> Phosphatidylglycerol (dihexadec-9-enoyl, n-C16:1) + phosphate  (cytosol)
   Genes: g.1364.peg.14

130. Phosphatidylserine syntase (n-C16:1), EC 2.7.8.8
   CDP-1,2-dihexadec-9-enoylglycerol + L-serine -> CMP + H+ + phosphatidylserine (dihexadec-9-enoyl, n-C16:1)  (cytosol)
   Genes: g.1364.peg.2272

131. Phosphatidylserine decarboxylase (n-C16:1), EC 4.1.1.65
   phosphatidylserine (dihexadec-9-enoyl, n-C16:1) + H+ -> phosphatidylethanolamine (dihexadec-9enoyl, n-C16:1) + CO2  (cytosol)
   Genes: g.1364.peg.2384

132. Lysophospholipase L1 (2-acylglycerophosphotidate, n-C16:1), EC 3.1.1.5
   1-hexadec-9-enoyl-sn-glycerol 3-phosphate + H2O -> Glycerol 3-phosphate + H+ + Hexadecenoate (n-C16:1)  (cytosol)
   Genes: g.1364.peg.774

133. glycerol-3-phosphate acyltransferase (C18:0), EC 2.3.1.15
   Glycerol 3-phosphate + Octadecanoyl-ACP (n-C18:0ACP) -> 1-octadecanoyl-sn-glycerol 3-phosphate + acyl carrier protein  (cytosol)
   Genes: g.1364.peg.1612 and g.1364.peg.581

134. 1-octadecanoyl-sn-glycerol 3-phosphate O-acyltransferase (n-C18:0), EC 2.3.1.51
   Octadecanoyl-ACP (n-C18:0ACP) + 1-octadecanoyl-sn-glycerol 3-phosphate -> acyl carrier protein + 1,2-dioctadecanoyl-sn-glycerol 3-phosphate  (cytosol)
   Genes: g.1364.peg.1582

135. Lysophospholipase L1 (2-acylglycerophosphotidate, n-C18:0), EC 3.1.1.5
   1-octadecanoyl-sn-glycerol 3-phosphate + H2O -> Glycerol 3-phosphate + H+ + octadecanoate (n-C18:0)  (cytosol)
   Genes: g.1364.peg.774

136. glycerol-3-phosphate acyltransferase (C18:1), EC 2.3.1.15
   Glycerol 3-phosphate + cis-octadec-11-enoyl-[acyl-carrier protein] (n-C18:1) -> 1-octadec-11-enoyl-sn-glycerol 3-phosphate + acyl carrier protein  (cytosol)
   Genes: g.1364.peg.581 and g.1364.peg.1612

137. 1-octadec-7-enoyl-sn-glycerol 3-phosphate O-acyltransferase (n-C18:1), EC 2.3.1.51
   1-octadec-11-enoyl-sn-glycerol 3-phosphate + cis-octadec-11-enoyl-[acyl-carrier protein] (n-C18:1) -> 1,2-dioctadec-11-enoyl-sn-glycerol 3-phosphate + acyl carrier protein  (cytosol)
   Genes: g.1364.peg.1582

138. CDP-diacylglycerol synthetase (n-C18:1), EC 2.7.7.41
   CTP + H+ + 1,2-dioctadec-11-enoyl-sn-glycerol 3-phosphate -> CDP-1,2-dioctadec-11-enoylglycerol + Diphosphate  (cytosol)
   Genes: g.1364.peg.229

139. Phosphatidylglycerol synthase (n-C18:1), EC 2.7.8.5
   CDP-1,2-dioctadec-11-enoylglycerol + Glycerol 3-phosphate -> CMP + H+ + Phosphatidylglycerophosphate (dioctadec-11-enoyl, n-C18:1)  (cytosol)
   Genes: g.1364.peg.624 or g.1364.peg.1989

140. phosphatidylglycerol phosphate phosphatase (n-C18:1), EC 3.1.3.27
   Phosphatidylglycerophosphate (dioctadec-11-enoyl, n-C18:1) + H2O -> Phosphatidylglycerol (dioctadec-11-enoyl, n-C18:1) + phosphate  (cytosol)
   Genes: g.1364.peg.14

141. Phosphatidylserine syntase (n-C18:1), EC 2.7.8.8
   CDP-1,2-dioctadec-11-enoylglycerol + L-serine -> CMP + H+ + phosphatidylserine (dioctadec-11-enoyl, n-C18:1)  (cytosol)
   Genes: g.1364.peg.2272

142. Phosphatidylserine decarboxylase (n-C18:1), EC 4.1.1.65
   phosphatidylserine (dioctadec-11-enoyl, n-C18:1) + H+ -> phosphatidylethanolamine (dioctadec-11-enoyl, n-C18:1) + CO2  (cytosol)
   Genes: g.1364.peg.2384

143. Lysophospholipase L1 (2-acylglycerophosphotidate, n-C18:1), EC 3.1.1.5
   1-octadec-11-enoyl-sn-glycerol 3-phosphate + H2O -> Glycerol 3-phosphate + H+ + octadecenoate (n-C18:1)  (cytosol)
   Genes: g.1364.peg.774

144. Glycerol-3-Phosphate Dehydrogenase (NAD), EC 1.1.1.94
   Glycerol 3-phosphate + NAD+ <-> Dihydroxyacetone phosphate + H+ + NADH  (cytosol)
   Genes: g.1364.peg.1971 or g.1364.peg.1971

145. glycerol 3 phosphate dehydrogenase FAD irreversible
   FAD + Glycerol 3-phosphate -> Dihydroxyacetone phosphate + FADH2  (cytosol)
   Genes: g.1364.peg.647 or g.1364.peg.458 or g.1364.peg.2092

146. Lysophospholipase L2 (2-acylglycerophosphotidate, n-C14:0), EC 3.1.1.5
   2-tetradecanoyl-sn-glycerol 3-phosphate + H2O -> Glycerol 3-phosphate + 2 H+ + tetradecanoate (n-C14:0)  (cytosol)
   Genes: g.1364.peg.774

147. Lysophospholipase L2 (2-acylglycerophosphotidate, n-C14:1), EC 3.1.1.5
   2-tetradec-7-enoyl-sn-glycerol 3-phosphate + H2O -> Glycerol 3-phosphate + 2 H+ + tetradecenoate (n-C14:1)  (cytosol)
   Genes: g.1364.peg.774

148. Lysophospholipase L2 (2-acylglycerophosphotidate, n-C16:0), EC 3.1.1.5
   2-hexadecanoyl-sn-glycerol 3-phosphate + H2O -> Glycerol 3-phosphate + 2 H+ + Hexadecanoate (n-C16:0)  (cytosol)
   Genes: g.1364.peg.774

149. Lysophospholipase L2 (2-acylglycerophosphotidate, n-C16:1), EC 3.1.1.5
   2-hexadec-9-enoyl-sn-glycerol 3-phosphate + H2O -> Glycerol 3-phosphate + 2 H+ + Hexadecenoate (n-C16:1)  (cytosol)
   Genes: g.1364.peg.774

150. Lysophospholipase L2 (2-acylglycerophosphotidate, n-C18:0), EC 3.1.1.5
   2-octadecanoyl-sn-glycerol 3-phosphate + H2O -> Glycerol 3-phosphate + 2 H+ + octadecanoate (n-C18:0)  (cytosol)
   Genes: g.1364.peg.774

151. Lysophospholipase L2 (2-acylglycerophosphotidate, n-C18:1), EC 3.1.1.5
   2-octadec-11-enoyl-sn-glycerol 3-phosphate + H2O -> Glycerol 3-phosphate + 2 H+ + octadecenoate (n-C18:1)  (cytosol)
   Genes: g.1364.peg.774

152. Lysophospholipase L2 (2-acylglycerophosphoethanolamine, n-C12:0), EC 3.1.1.5
   2-Acyl-sn-glycero-3-phosphoethanolamine (n-C12:0) + H2O -> laurate + sn-Glycero-3-phosphoethanolamine + H+  (cytosol)
   Genes: g.1364.peg.774

153. Lysophospholipase L2 (2-acylglycerophosphoethanolamine, n-C14:0), EC 3.1.1.5
   2-Acyl-sn-glycero-3-phosphoethanolamine (n-C14:0) + H2O -> sn-Glycero-3-phosphoethanolamine + H+ + tetradecanoate (n-C14:0)  (cytosol)
   Genes: g.1364.peg.774

154. Lysophospholipase L2 (2-acylglycerophosphoethanolamine, n-C14:1), EC 3.1.1.5
   2-Acyl-sn-glycero-3-phosphoethanolamine (n-C14:1) + H2O -> sn-Glycero-3-phosphoethanolamine + H+ + tetradecenoate (n-C14:1)  (cytosol)
   Genes: g.1364.peg.774

155. Lysophospholipase L2 (2-acylglycerophosphoethanolamine, n-C16:0), EC 3.1.1.5
   2-Acyl-sn-glycero-3-phosphoethanolamine (n-C16:0) + H2O -> sn-Glycero-3-phosphoethanolamine + H+ + Hexadecanoate (n-C16:0)  (cytosol)
   Genes: g.1364.peg.774

156. Lysophospholipase L2 (2-acylglycerophosphoethanolamine, n-C16:1), EC 3.1.1.5
   2-Acyl-sn-glycero-3-phosphoethanolamine (n-C16:1) + H2O -> sn-Glycero-3-phosphoethanolamine + H+ + Hexadecenoate (n-C16:1)  (cytosol)
   Genes: g.1364.peg.774

157. Lysophospholipase L2 (2-acylglycerophosphoethanolamine, n-C18:0), EC 3.1.1.5
   2-Acyl-sn-glycero-3-phosphoethanolamine (n-C18:0) + H2O -> sn-Glycero-3-phosphoethanolamine + H+ + octadecanoate (n-C18:0)  (cytosol)
   Genes: g.1364.peg.774

158. Lysophospholipase L2 (2-acylglycerophosphoethanolamine, n-C18:1), EC 3.1.1.5
   2-Acyl-sn-glycero-3-phosphoethanolamine (n-C18:1) + H2O -> sn-Glycero-3-phosphoethanolamine + H+ + octadecenoate (n-C18:1)  (cytosol)
   Genes: g.1364.peg.774

159. Lysophospholipase L2 (2-acylglycerophosphoglycerol, n-C12:0), EC 3.1.1.5
   2-Acyl-sn-glycero-3-phosphoglycerol (n-C12:0) + H2O -> laurate + Glycerophosphoglycerol + H+  (cytosol)
   Genes: g.1364.peg.774

160. Lysophospholipase L2 (2-acylglycerophosphoglycerol, n-C14:0), EC 3.1.1.5
   2-Acyl-sn-glycero-3-phosphoglycerol (n-C14:0) + H2O -> Glycerophosphoglycerol + H+ + tetradecanoate (n-C14:0)  (cytosol)
   Genes: g.1364.peg.774

161. Lysophospholipase L2 (2-acylglycerophosphoglycerol, n-C14:1), EC 3.1.1.5
   2-Acyl-sn-glycero-3-phosphoglycerol (n-C14:1) + H2O -> Glycerophosphoglycerol + H+ + tetradecenoate (n-C14:1)  (cytosol)
   Genes: g.1364.peg.774

162. Lysophospholipase L2 (2-acylglycerophosphoglycerol, n-C16:0), EC 3.1.1.5
   2-Acyl-sn-glycero-3-phosphoglycerol (n-C16:0) + H2O -> Glycerophosphoglycerol + H+ + Hexadecanoate (n-C16:0)  (cytosol)
   Genes: g.1364.peg.774

163. Lysophospholipase L2 (2-acylglycerophosphoglycerol, n-C16:1), EC 3.1.1.5
   2-Acyl-sn-glycero-3-phosphoglycerol (n-C16:1) + H2O -> Glycerophosphoglycerol + H+ + Hexadecenoate (n-C16:1)  (cytosol)
   Genes: g.1364.peg.774

164. Lysophospholipase L2 (2-acylglycerophosphoglycerol, n-C18:0), EC 3.1.1.5
   2-Acyl-sn-glycero-3-phosphoglycerol (n-C18:0) + H2O -> Glycerophosphoglycerol + H+ + octadecanoate (n-C18:0)  (cytosol)
   Genes: g.1364.peg.774

165. Lysophospholipase L2 (2-acylglycerophosphoglycerol, n-C18:1), EC 3.1.1.5
   2-Acyl-sn-glycero-3-phosphoglycerol (n-C18:1) + H2O -> Glycerophosphoglycerol + H+ + octadecenoate (n-C18:1)  (cytosol)
   Genes: g.1364.peg.774

166. Phosphoethanolamine Cytidyltransferase, EC 2.7.7.14
   O-phosphonatoethanaminium(1-) + CTP + H+ -> CDP-ethanolamine(1-) + Diphosphate  (cytosol)
   Genes: g.1364.peg.1944